Gut microbiome atlas model msp_0390: Histidine metabolism
Organism: Bacteroides sp. CAG:1076 (metagenomic species pangenome msp_0390)
10 reactions.
The model file names no subsystems; reactions are grouped by the subsystem or pathway that their identifiers have in BiGG, VMH, KEGG or MetaCyc, so a group may be only a fragment of its pathway.

1. 1-(5-Phospho-D-ribosyl)-ATP:pyrophosphate phosphoribosyl-transferase (rxn00789), EC 2.4.2.17
   ATP + PRPP → PPi + Phosphoribosyl-ATP  (cytosol)

2. Phosphoribosyl-ATP pyrophosphohydrolase (rxn02834), EC 3.6.1.31
   H2O + Phosphoribosyl-ATP → PPi + Phosphoribosyl-AMP  (cytosol)

3. 1-(5-phospho-D-ribosyl)-AMP 1,6-hydrolase (rxn02835), EC 3.5.4.19
   H2O + Phosphoribosyl-AMP ⇌ phosphoribosylformiminoaicar-phosphate  (cytosol)

4. N-(5'-Phospho-D-ribosylformimino)-5-amino-1- (rxn03175), EC 5.3.1.16
   phosphoribosylformiminoaicar-phosphate ⇌ phosphoribulosylformimino-AICAR-phosphate  (cytosol)

5. Imidazole-glycerol-3-phosphate synthase (rxn03135), EC 2.4.2.-, 4.1.3.-, 4.3.2.10
   L-Glutamine + phosphoribulosylformimino-AICAR-phosphate → L-Glutamate + H+ + D-erythro-imidazol-glycerol-phosphate + AICAR  (cytosol)

6. 5-Amino-2-oxopentanoate:2-oxoglutarate aminotransferase (rxn02320), EC 2.6.1.9
   2-Oxoglutarate + L-histidinol-phosphate ⇌ L-Glutamate + imidazole acetol-phosphate  (cytosol)

7. D-erythro-1-(Imidazol-4-yl)glycerol 3-phosphate hydro-lyase (rxn02473), EC 4.2.1.19
   D-erythro-imidazol-glycerol-phosphate → H2O + imidazole acetol-phosphate  (cytosol)

8. Nalpha-(beta-alanyl)-L-histidine hydrolase (rxn00865), EC 3.4.13.3, 3.4.13.20
   H2O + Carnosine ⇌ beta-Alanine + L-Histidine  (cytosol)

9. 4-imidazolone-5-propanoate amidohydrolase (rxn01642), EC 3.5.2.7
   H2O + 4-Imidazolone-5-propanoate → N-Formimino-L-glutamate  (cytosol)

10. L-Histidinol-phosphate phosphohydrolase (rxn02160), EC 3.1.3.15
   H2O + L-histidinol-phosphate → Phosphate + H+ + L-Histidinol  (cytosol)